Cardiolipin Biosynthesis CL(13:0/i-16:0/a-21:0/a-21:0) (SMP0198140)

Organism: Homo sapiens
Category: Metabolite Pathway / Metabolic

Summary:
Cardiolipin (CL) is an important component of the inner mitochondrial membrane where it constitutes about 20% of the total lipid composition. It is essential for the optimal function of numerous enzymes that are involved in mitochondrial energy metabolism (Wikipedia). Cardiolipin biosynthesis occurs mainly in the mitochondria, but there also exists an alternative synthesis route for CDP-diacylglycerol that takes place in the endoplasmic reticulum. This second route may supplement this pathway. All membrane-localized enzymes are coloured dark green in the image. First, dihydroxyacetone phosphate (or glycerone phosphate) from glycolysis is used by the cytosolic enzyme glycerol-3-phosphate dehydrogenase [NAD(+)] to synthesize sn-glycerol 3-phosphate. Second, the mitochondrial outer membrane enzyme glycerol-3-phosphate acyltransferase esterifies an acyl-group to the sn-1 position of sn-glycerol 3-phosphate to form 1-acyl-sn-glycerol 3-phosphate (lysophosphatidic acid or LPA). Third, the enzyme 1-acyl-sn-glycerol-3-phosphate acyltransferase converts LPA into phosphatidic acid (PA or 1,2-diacyl-sn-glycerol 3-phosphate) by esterifying an acyl-group to the sn-2 position of the glycerol backbone. PA is then transferred to the inner mitochondrial membrane to continue cardiolipin synthesis. Fourth, magnesium-dependent phosphatidate cytidylyltransferase catalyzes the conversion of PA into CDP-diacylglycerol. Fifth, CDP-diacylglycerol--glycerol-3-phosphate 3-phosphatidyltransferase synthesizes phosphatidylglycerophosphate (PGP). Sixth, phosphatidylglycerophosphatase and protein-tyrosine phosphatase dephosphorylates PGP to form phosphatidylglycerol (PG). Last, cardiolipin synthase catalyzes the synthesis of cardiolipin by transferring a phosphatidyl group from a second CDP-diacylglycerol to PG. It requires a divalent metal cation cofactor.

Reactions among these elements:
1. Dihydroxyacetone phosphate + NADH => Glycerol 3-phosphate + NAD; enzyme: Glycerol-3-phosphate dehydrogenase [NAD(+)], cytoplasmic (GPD1)

Proteins:
Glycerol-3-phosphate dehydrogenase [NAD(+)], cytoplasmic (GPD1, P21695); 1-Acyl-sn-glycerol-3-phosphate acyltransferase epsilon (AGPAT5, Q9NUQ2); Phosphatidate cytidylyltransferase 2 (CDS2, O95674); CDP-diacylglycerol--glycerol-3-phosphate 3-phosphatidyltransferase, mitochondrial (PGS1, Q32NB8); Phosphatidylglycerophosphatase and protein-tyrosine phosphatase 1 (PTPMT1, Q8WUK0); Cardiolipin synthase (CRLS1, Q9UJA2); Glycerol-3-phosphate acyltransferase

Genes in the diagram:
GPAM

Metabolites:
CDP-DG(a-21:0/a-21:0); Coenzyme A; Cytidine monophosphate; Cytidine triphosphate; Dihydroxyacetone phosphate; Glycerol 3-phosphate; Hydrogen Ion; Isohexadecanoyl-CoA; NAD; NADH; PG(16:0/16:0); Phosphate; Pyrophosphate; Tridecanoyl-CoA; Water

References:
PMID 16678169, PMID 21173190, PMID 22409430, PMID 18238778, PMID 16460752, PMID 24549054, PMID 7772607, PMID 14702039, PMID 17974005